One subsystem of sma_target_model_sco_complete (kaist-sbml/gem), a genome-scale metabolic model of an organism or community that the file does not name: 197 reactions and 185 genes (part 2 of 2).

- Nicotinamide adenine dinucleotide + dihydrosirohydrochlorin -> sirohydrochlorin + H+ + Nicotinamide adenine dinucleotide - reduced in the cytoplasm. sirohydrochlorin dehydrogenase (NAD) (EC 1.3.1.76), encoded by SAP1_RS34990.
- Uroporphyrinogen III + 4 H+ -> Coproporphyrinogen III + 4 CO2 in the cytoplasm. uroporphyrinogen decarboxylase (uroporphyrinogen III) (EC 4.1.1.37), encoded by SAP1_RS11720.
- 2 S-Adenosyl-L-methionine + Coproporphyrinogen III -> 2 CO2 + 2 5'-Deoxyadenosine + Protoporphyrinogen IX + 2 L-Methionine in the cytoplasm. Oxygen Independent coproporphyrinogen-III oxidase (EC 1.3.98.3, 1.3.99.22), encoded by SAP1_RS28805.
- Protoporphyrinogen IX + 1.5 O2 -> 3 H2O + Protoporphyrin in the cytoplasm. protoporphyrinogen oxidase (aerobic) (EC 1.3.3.4), encoded by SCO6041.
- 5-amino-1-(5-phospho-D-ribosyl)imidazole + 2 H+ -> Glycolaldehyde + Phosphate + 4-Amino-5-hydroxymethyl-2-methylpyrimidine in the cytoplasm. 4-amino-5-hydroxymethyl-2-methylpyrimidine synthetase, encoded by SAP1_RS22130.
- ATP + 4-Amino-5-hydroxymethyl-2-methylpyrimidine -> H+ + 4-Amino-2-methyl-5-phosphomethylpyrimidine + ADP in the cytoplasm. hydroxymethylpyrimidine kinase (ATP) (EC 2.7.1.49), encoded by SAP1_RS37120.
- 4-Amino-2-methyl-5-phosphomethylpyrimidine + ATP -> ADP + 2-Methyl-4-amino-5-hydroxymethylpyrimidine diphosphate in the cytoplasm. phosphomethylpyrimidine kinase (EC 2.7.4.7), encoded by SAP1_RS37120.
- CTP + 4-Amino-5-hydroxymethyl-2-methylpyrimidine -> CDP + H+ + 4-Amino-2-methyl-5-phosphomethylpyrimidine in the cytoplasm. hydroxymethylpyrimidine kinase (CTP), encoded by SAP1_RS37120.
- 4-Amino-5-hydroxymethyl-2-methylpyrimidine + UTP -> UDP + 4-Amino-2-methyl-5-phosphomethylpyrimidine + H+ in the cytoplasm. hydroxymethylpyrimidine kinase (UTP), encoded by SAP1_RS37120.
- GTP + 4-Amino-5-hydroxymethyl-2-methylpyrimidine -> GDP + 4-Amino-2-methyl-5-phosphomethylpyrimidine + H+ in the cytoplasm. hydroxymethylpyrimidine kinase (GTP), encoded by SAP1_RS37120.
- Dihydroneopterin <-> 6-hydroxymethyl dihydropterin + Glycolaldehyde in the cytoplasm. dihydroneopterin aldolase reversible (EC 4.1.2.25), encoded by SAP1_RS24195.
- ATP + 6-hydroxymethyl dihydropterin -> AMP + 6-hydroxymethyl-dihydropterin pyrophosphate + H+ in the cytoplasm. 6-hydroxymethyl-dihydropterin pyrophosphokinase (EC 2.7.6.3), encoded by SAP1_RS24190.
- L-Aspartate + H+ -> beta-Alanine + CO2 in the cytoplasm. aspartate 1-decarboxylase (EC 4.1.1.11, 4.1.1.15), encoded by SAP1_RS37325 and SAP1_RS24120 and SAP1_RS18665.
- (R)-Pantoate + ATP + beta-Alanine -> AMP + H+ + (R)-Pantothenate + Diphosphate in the cytoplasm. pantothenate synthase (EC 6.3.2.1), encoded by SAP1_RS24280.
- (R)-Pantothenate + ATP -> D-4'-Phosphopantothenate + ADP + H+ in the cytoplasm. pantothenate kinase (EC 2.7.1.33), encoded by SAP1_RS24295.
- D-4'-Phosphopantothenate + L-Cysteine + CTP -> H+ + Diphosphate + CMP + N-((R)-4-Phosphopantothenoyl)-L-cysteine in the cytoplasm. phosphopantothenate-cysteine ligase (EC 6.3.2.5), encoded by SAP1_RS35420.
- N-((R)-4-Phosphopantothenoyl)-L-cysteine + H+ -> Pantetheine 4'-phosphate + CO2 in the cytoplasm. phosphopantothenoylcysteine decarboxylase (EC 4.1.1.36), encoded by SAP1_RS35420.
- Fumarate + L-Aspartate -> Iminoaspartate + H+ + Succinate in the cytoplasm. L-aspartate oxidase (EC 1.5.99), encoded by SAP1_RS24285 or SAP1_RS17635 or SAP1_RS16530.
- Iminoaspartate + Dihydroxyacetone phosphate -> Quinolinate + 2 H2O + Phosphate in the cytoplasm. quinolinate synthase (EC 2.5.1.72), encoded by SAP1_RS31195.
- Quinolinate + 5-Phospho-alpha-D-ribose 1-diphosphate + 2 H+ -> CO2 + Diphosphate + Nicotinate D-ribonucleotide in the cytoplasm. nicotinate-nucleotide diphosphorylase (carboxylating) (EC 2.4.2.19), encoded by SAP1_RS24290.
- 5,6-Dimethylbenzimidazole + Nicotinate D-ribonucleotide -> N1-(5-Phospho-alpha-D-ribosyl)-5,6-dimethylbenzimidazole + Nicotinate + H+ in the cytoplasm. Nicotinate-nucleotide dimethylbenzimidazole phosphoribosyltransferase (EC 2.4.2.21), encoded by SAP1_RS31140 or SAP1_RS34985.
- N1-(5-Phospho-alpha-D-ribosyl)-5,6-dimethylbenzimidazole + H2O -> Phosphate + N1-(alpha-D-ribosyl)-5,6-dimethylbenzimidazole in the cytoplasm. alpha-ribazole 5-phosphate phosphatase (EC 3.1.3.73), no gene assigned.
- H2O + Nicotinate + ATP + 5-Phospho-alpha-D-ribose 1-diphosphate -> ADP + Phosphate + Diphosphate + Nicotinate D-ribonucleotide in the cytoplasm. nicotinic acid mononucleotide pyrophosphorylase (EC 6.3.4.21), encoded by SAP1_RS26685.
- O2 + L-Aspartate -> Hydrogen peroxide + Iminoaspartate + H+ in the cytoplasm. L-aspartate oxidase (EC 1.4.3.16), encoded by SAP1_RS24285 or SAP1_RS17635 or SAP1_RS16530.
- H+ + Phosphoenolpyruvate + Inosine + chorismate -> H2O + CO2 + Pyruvate + Phosphate + futalosine in the cytoplasm. chorismate futalosine-lyase, encoded by SAP1_RS24960.
- futalosine + H2O -> Hypoxanthine + de-Hypoxanthine futalosine in the cytoplasm. futalosine hydrolase, encoded by SAP1_RS20235.
- Nicotinamide adenine dinucleotide + de-Hypoxanthine futalosine -> Cyclic de-hypoxanthine futalosine + H+ + Nicotinamide adenine dinucleotide - reduced in the cytoplasm. de-hypoxanthine futalosine synthase, encoded by SAP1_RS19685 or SAP1_RS24920 or SAP1_RS24980.
- Cyclic de-hypoxanthine futalosine -> D-Glyceraldehyde + 1,4-Dihydroxy-6-naphthoate in the cytoplasm. 1,4-dihydroxy-6-naphthoate synthase, encoded by SAP1_RS20240.
- 1,4-Dihydroxy-6-naphthoate -> 1,4-Dihydroxy-2-naphthoate in the cytoplasm. 1,4-dihydroxynaphthoate isomerization (hypothetical reaction), no gene assigned.
- GTP + H2O -> cyclic pyranopterin monophosphate + Diphosphate in the cytoplasm. cyclic pyranopterin monophosphate synthase (EC 4.1.99.18), encoded by SAP1_RS33275 and SAP1_RS19025.
- H2O + 2 ATP + Cobyrinic acid + 2 L-Glutamine -> 2 L-Glutamate + H+ + 2 ADP + Cob(II)yrinate a,c diamide + Diphosphate in the cytoplasm. Cob(II)yrinate a,c-diamide synthase (glutamine-hydrolysing), encoded by SAP1_RS33060.
- D-Ribulose 5-phosphate -> Formate + H+ + 3,4-dihydroxy-2-butanone 4-phosphate in the cytoplasm. 3,4-Dihydroxy-2-butanone-4-phosphate synthase (EC 4.1.99.12), encoded by SAP1_RS03240 or SAP1_RS35570 or SAP1_RS21340 or SAP1_RS09480.
- 4-(1-D-Ribitylamino)-5-aminouracil + 3,4-dihydroxy-2-butanone 4-phosphate -> 6,7-Dimethyl-8-(1-D-ribityl)lumazine + 2 H2O + Phosphate in the cytoplasm. riboflavin synthase (EC 2.5.1.78, 2.5.1.9), encoded by SAP1_RS35575.
- 2 6,7-Dimethyl-8-(1-D-ribityl)lumazine -> Riboflavin + 4-(1-D-Ribitylamino)-5-aminouracil in the cytoplasm. riboflavin synthase (EC 2.5.1.9), encoded by SAP1_RS35560.
- Nicotinamide adenine dinucleotide phosphate - reduced + Riboflavin + H+ -> Reduced riboflavin + Nicotinamide adenine dinucleotide phosphate in the cytoplasm. flavin reductase (EC 1.5.1.30, 1.5.1.41), encoded by SAP1_RS11210.
- ATP + Riboflavin -> FMN + H+ + ADP in the cytoplasm. riboflavin kinase (EC 2.7.1.26), encoded by SAP1_RS13320.
- FMN + H+ + ATP -> Flavin adenine dinucleotide oxidized + Diphosphate in the cytoplasm. FMN adenylyltransferase (EC 2.7.7.2), encoded by SAP1_RS13320.
- Nicotinamide adenine dinucleotide - reduced + FMN + H+ -> Reduced FMN + Nicotinamide adenine dinucleotide in the cytoplasm. FMN reductase (EC 1.5.1.-, 1.5.1.36, 1.5.1.39), encoded by SAP1_RS24680.
- O2 + Reduced FMN -> Dialuric acid + D-Erythrose 4-phosphate + 5,6-Dimethylbenzimidazole in the cytoplasm. 5,6-dimethylbenzimidazole synthase, no gene assigned.
- H2O + D-Erythrose 4-phosphate + Nicotinamide adenine dinucleotide <-> 2 H+ + Nicotinamide adenine dinucleotide - reduced + 4-Phospho-D-erythronate in the cytoplasm. Erythrose 4-phosphate dehydrogenase (EC 1.2.1.72), encoded by SAP1_RS32480 or SAP1_RS15590 or SAP1_RS32480 or SAP1_RS15590.
- Nicotinamide adenine dinucleotide phosphate - reduced + FMN + H+ -> Reduced FMN + Nicotinamide adenine dinucleotide phosphate in the cytoplasm. FMN reductase (EC 1.5.1.-, 1.5.1.38, 1.5.1.39), encoded by SAP1_RS24680.
- Deamino-NAD+ + H2O -> AMP + 2 H+ + Nicotinate D-ribonucleotide in the cytoplasm. Deaminido NAD diphosphatase (EC 3.6.1.22, 3.6.1.9), encoded by SAP1_RS16010.
- 1-deoxy-D-xylulose + ATP -> 1-deoxy-D-xylulose 5-phosphate + ADP + H+ in the cytoplasm. 1-Deoxy-D-xylulose kinase (EC 2.7.1), encoded by SAP1_RS36985.
- Nicotinamide adenine dinucleotide phosphate - reduced + Flavin adenine dinucleotide oxidized + H+ -> Nicotinamide adenine dinucleotide phosphate + Flavin adenine dinucleotide reduced in the cytoplasm. FAD reductase (EC 1.5.1.30, 1.5.1.45), encoded by SAP1_RS11210.
- GDP + ATP -> AMP + Guanosine 3',5'-bis(diphosphate) + H+ in the cytoplasm. GDP diphosphokinase (EC 2.7.6.5), encoded by SAP1_RS35250 or SAP1_RS12930.
- H2O + Guanosine 3',5'-bis(diphosphate) -> GDP + Diphosphate in the cytoplasm. guanosine-3',5'-bis(diphosphate) 3'-diphosphatase (EC 3.1.7.2), encoded by SAP1_RS35250 or SAP1_RS12930.
- H2O + Reduced glutathione -> L-Glutamate + Cys-Gly in the cytoplasm. glutathione hydralase, encoded by SAP1_RS10350 or SAP1_RS10250 or SAP1_RS10350 or SAP1_RS10250.
- GTP + H2O -> Formate + H+ + 2-Amino-4-hydroxy-6-(erythro-1,2,3-trihydroxypropyl)dihydropteridine triphosphate in the cytoplasm. GTP cyclohydrolase I (EC 3.5.4.16), encoded by SAP1_RS24180.
- 2-Amino-4-hydroxy-6-(erythro-1,2,3-trihydroxypropyl)dihydropteridine triphosphate + 3 H2O -> Dihydroneopterin + 3 Phosphate + 2 H+ in the cytoplasm. alkaline phosphatase (Dihydroneopterin) (EC 3.1.3.1), encoded by SAP1_RS30570 or SAP1_RS31700 or SAP1_RS30570 or SAP1_RS31700.
- Dihydroneopterin <-> Dihydromonapterin in the cytoplasm. Dihydroneopterin epimerase, encoded by SAP1_RS24195.
- 3 H2O + GTP -> 2 H+ + 2,5-Diamino-6-(ribosylamino)-4-(3H)-pyrimidinone 5'-phosphate + Formate + Diphosphate in the cytoplasm. GTP cyclohydrolase II (25drapp) (EC 3.5.4.25), encoded by SAP1_RS03240 or SAP1_RS35570 or SAP1_RS21340 or SAP1_RS09480.
- H2O + 2,5-Diamino-6-(ribosylamino)-4-(3H)-pyrimidinone 5'-phosphate + H+ -> 5-Amino-6-(5'-phosphoribosylamino)uracil + Ammonium in the cytoplasm. diaminohydroxyphosphoribosylaminopryrimidine deaminase (25drapp) (EC 3.5.4.26), encoded by SCO2688.
- Nicotinamide adenine dinucleotide phosphate - reduced + 5-Amino-6-(5'-phosphoribosylamino)uracil + H+ -> 5-Amino-6-(5'-phosphoribitylamino)uracil + Nicotinamide adenine dinucleotide phosphate in the cytoplasm. 5-amino-6-(5-phosphoribosylamino)uracil reductase (EC 1.1.1.193), encoded by SCO2688 or SAP1_RS11615.
- H2O + 5-Amino-6-(5'-phosphoribitylamino)uracil -> 4-(1-D-Ribitylamino)-5-aminouracil + Phosphate in the cytoplasm. pyrimidine phosphatase (EC 3.1.3.-, 3.1.3.104), no gene assigned.
- GTP + 2 H2O -> 2-Amino-5-formylamino-6-(5-phospho-D-ribosylamino)pyrimidin-4(3H)-one + H+ + Diphosphate in the cytoplasm. GTP cyclohydrolase III (2a5farapp), encoded by SAP1_RS03240 or SAP1_RS35570 or SAP1_RS21340 or SAP1_RS09480.
- GTP + ATP -> Guanosine 3'-diphosphate 5'-triphosphate + AMP + H+ in the cytoplasm. GTP diphosphokinase (EC 2.7.6.5), encoded by SAP1_RS35250 or SAP1_RS12930.
- Guanosine 3'-diphosphate 5'-triphosphate + H2O -> GTP + Diphosphate in the cytoplasm. guanosine 3'-diphosphate 5'-triphosphate 3'-diphosphatase (EC 3.1.7.2), encoded by SAP1_RS35250 or SAP1_RS12930.
- H2O + Guanosine 3'-diphosphate 5'-triphosphate -> H+ + Guanosine 3',5'-bis(diphosphate) + Phosphate in the cytoplasm. guanosine-5'-triphosphate,3'-diphosphate diphosphatase (EC 3.6.1.11, 3.6.1.40), encoded by SAP1_RS18305.
- H2O + UDP-N-acetyl-D-glucosamine + 1L-myo-Inositol 1-phosphate -> H+ + Phosphate + 1D-myo-inositol 2-Acetamido-2-deoxy-D-glucopyranoside + UDP in the cytoplasm. 1L-myo-inositol 2-Acetamido-2-deoxy-D-glucopyranoside synthesis (UDP-GlcNAc), encoded by SAP1_RS20730.
- H2O + 1D-myo-inositol 2-Acetamido-2-deoxy-D-glucopyranoside -> 1D-myo-inositol 2-deoxy-D-glucopyranoside + Acetate in the cytoplasm. 1L-myo-inositol 2-Acetamido-2-deoxy-D-glucopyranoside deacetylase, encoded by SAP1_RS16320.
- 1D-myo-inositol 2-deoxy-D-glucopyranoside + L-Cysteine + ATP -> AMP + cys-1D-myo-inositol 2-deoxy-D-glucopyranoside + Diphosphate + 2 H+ in the cytoplasm. cys-1L-myo-inositol 2-deoxy-D-glucopyranoside synthase, encoded by SAP1_RS20555 or SAP1_RS34245.
- Acetyl-CoA + cys-1D-myo-inositol 2-deoxy-D-glucopyranoside -> Coenzyme A + mycothiol (reduced) in the cytoplasm. mycothiol synthase, encoded by SAP1_RS20995.
- Octanoyl-ACP (n-C8:0ACP) + H+ -> acyl carrier protein + octanoate (protein bound) in the cytoplasm. Lipoyl(octanoyl) transferase, encoded by SAP1_RS31045.
- Malonyl-[acyl-carrier protein] + S-Adenosyl-L-methionine -> Malonyl-[acyl-carrier protein] methyl ester + S-Adenosyl-L-homocysteine in the cytoplasm. Malonyl-[ACP] methyltransferase, no gene assigned.
- H+ + Malonyl-[acyl-carrier protein] methyl ester + Malonyl-[acyl-carrier protein] -> CO2 + acyl carrier protein + 3-Oxo-glutaryl-[acyl-carrier protein] methyl ester in the cytoplasm. 3-Oxo-glutaryl-[ACP] methyl ester synthase, encoded by SAP1_RS14805 or SAP1_RS12450 or SAP1_RS29905 or SAP1_RS18985 or SAP1_RS15360 or SAP1_RS12025 or SAP1_RS14805 or SAP1_RS14810 or SAP1_RS18960 or SAP1_RS12450 or SAP1_RS29905 or SAP1_RS18985 or SAP1_RS12445 or SAP1_RS15360 or SAP1_RS12025 or SAP1_RS00960.
- Nicotinamide adenine dinucleotide phosphate - reduced + 3-Oxo-glutaryl-[acyl-carrier protein] methyl ester + H+ -> 3-Hydroxyglutaryl-[acyl-carrier protein] methyl ester + Nicotinamide adenine dinucleotide phosphate in the cytoplasm. 3-Oxo-glutaryl-[ACP] methyl ester reductase, encoded by SAP1_RS37075 or SAP1_RS05195 or SAP1_RS10165 or SAP1_RS18925 or SAP1_RS36100 or SAP1_RS32025 or SAP1_RS10165 or SAP1_RS13080 or SAP1_RS33310 or SAP1_RS34140 or SAP1_RS30350 or SAP1_RS12505 or SAP1_RS33175 or SAP1_RS18925 or SAP1_RS37075 or SAP1_RS05195 or SAP1_RS36100 or SAP1_RS10165.
- 3-Hydroxyglutaryl-[acyl-carrier protein] methyl ester -> Enoylglutaryl-[acyl-carrier protein] methyl ester + H2O in the cytoplasm. 3-Oxo-glutaryl-[ACP] methyl ester dehydratase (EC 4.2.1.59), no gene assigned.
- Nicotinamide adenine dinucleotide phosphate - reduced + Enoylglutaryl-[acyl-carrier protein] methyl ester + H+ -> Nicotinamide adenine dinucleotide phosphate + Glutaryl-[acyl-carrier protein] methyl ester in the cytoplasm. Enoylglutaryl-[ACP] methyl ester reductase (EC 1.3.1.10), encoded by SAP1_RS12040 or SAP1_RS33315.
- Glutaryl-[acyl-carrier protein] methyl ester + Malonyl-[acyl-carrier protein] + H+ -> CO2 + 3-Oxo-pimeloyl-[acyl-carrier protein] methyl ester + acyl carrier protein in the cytoplasm. 3-Oxo-pimeloyl-[ACP] methyl ester synthase, encoded by SAP1_RS14805 or SAP1_RS12450 or SAP1_RS29905 or SAP1_RS18985 or SAP1_RS15360 or SAP1_RS12025 or SAP1_RS14805 or SAP1_RS14810 or SAP1_RS18960 or SAP1_RS12450 or SAP1_RS29905 or SAP1_RS18985 or SAP1_RS12445 or SAP1_RS15360 or SAP1_RS12025 or SAP1_RS00960.
- 3-Oxo-pimeloyl-[acyl-carrier protein] methyl ester + H+ + Nicotinamide adenine dinucleotide phosphate - reduced -> 3-Hydroxypimeloyl-[acyl-carrier protein] methyl ester + Nicotinamide adenine dinucleotide phosphate in the cytoplasm. 3-Oxo-pimeloyl-[ACP] methyl ester reductase, encoded by SAP1_RS37075 or SAP1_RS05195 or SAP1_RS10165 or SAP1_RS18925 or SAP1_RS36100 or SAP1_RS32025 or SAP1_RS10165 or SAP1_RS13080 or SAP1_RS33310 or SAP1_RS34140 or SAP1_RS30350 or SAP1_RS12505 or SAP1_RS33175 or SAP1_RS18925 or SAP1_RS37075 or SAP1_RS05195 or SAP1_RS36100 or SAP1_RS10165.
- 3-Hydroxypimeloyl-[acyl-carrier protein] methyl ester -> Enoylpimeloyl-[acyl-carrier protein] methyl ester + H2O in the cytoplasm. 3-Oxo-pimeloyl-[ACP] methyl ester dehydratase (EC 4.2.1.59), no gene assigned.
- Enoylpimeloyl-[acyl-carrier protein] methyl ester + Nicotinamide adenine dinucleotide phosphate - reduced + H+ -> Pimeloyl-[acyl-carrier protein] methyl ester + Nicotinamide adenine dinucleotide phosphate in the cytoplasm. Enoylpimeloyl-[ACP] methyl ester reductase (EC 1.3.1.10), encoded by SAP1_RS12040 or SAP1_RS33315.
- Pimeloyl-[acyl-carrier protein] methyl ester + H2O -> Pimeloyl-[acyl-carrier protein] + Methanol in the cytoplasm. Pimeloyl-[ACP] methyl ester esterase (EC 3.1.1.85), no gene assigned.
- 5,10-Methylenetetrahydrofolate + H2O + 3-Methyl-2-oxobutanoate -> 2-Dehydropantoate + 5,6,7,8-Tetrahydrofolate in the cytoplasm. 3-methyl-2-oxobutanoate hydroxymethyltransferase (EC 2.1.2.11), encoded by SAP1_RS30705.
- Nicotinamide adenine dinucleotide phosphate - reduced + H+ + 2-Dehydropantoate -> (R)-Pantoate + Nicotinamide adenine dinucleotide phosphate in the cytoplasm. 2-dehydropantoate 2-reductase (EC 1.1.1.169), encoded by SAP1_RS09700.
- H2O + Nicotinamide adenine dinucleotide -> AMP + NMN + 2 H+ in the cytoplasm. NAD diphosphatase (EC 3.6.1.22, 3.6.1.9), encoded by SAP1_RS16010.
- NMN + ATP + H+ -> Diphosphate + Nicotinamide adenine dinucleotide in the cytoplasm. nicotinamide-nucleotide adenylyltransferase (EC 2.7.7.1, 2.7.7.18), encoded by SAP1_RS28345.
- ATP + Nicotinamide adenine dinucleotide -> H+ + ADP + Nicotinamide adenine dinucleotide phosphate in the cytoplasm. NAD kinase (EC 2.7.1.23), encoded by SAP1_RS33495 or SAP1_RS05695.
- H2O + ATP + L-Glutamine + Deamino-NAD+ -> AMP + Nicotinamide adenine dinucleotide + L-Glutamate + Diphosphate + H+ in the cytoplasm. NAD synthase (glutamine-hydrolysing) (EC 6.3.5.1), encoded by SAP1_RS30730.
- Nicotinamide + H2O -> Nicotinate + Ammonium in the cytoplasm. nicotinamidase (EC 3.5.1.19), encoded by SAP1_RS26680.
- peptidyl carrier protein (redO) + H2O -> H+ + Pantetheine 4'-phosphate + apoprotein in the cytoplasm. peptidyl-carrier-protein phosphodiesterase (redO), encoded by SAP1_RS22540.
- Pyridoxine 5'-phosphate + O2 -> Hydrogen peroxide + Pyridoxal 5'-phosphate in the cytoplasm. pyridoxine 5'-phosphate oxidase (EC 1.4.3.5), encoded by SAP1_RS20010.
- Dihydroxyacetone phosphate + D-Ribulose 5-phosphate + L-Glutamine -> L-Glutamate + H+ + Phosphate + Pyridoxal 5'-phosphate + 3 H2O in the cytoplasm. Pyridoxal 5-phosphate synthase, encoded by SAP1_RS35205 and SAP1_RS35200.
- ATP + L-Threonine -> L-Threonine O-3-phosphate + H+ + ADP in the cytoplasm. threonine-phosphate synthase, no gene assigned.
- L-Threonine O-3-phosphate + H+ -> D-1-Aminopropan-2-ol O-phosphate + CO2 in the cytoplasm. threonine-phosphate decarboxylase, no gene assigned.
- S-Adenosyl-L-methionine + L-Tyrosine + Nicotinamide adenine dinucleotide phosphate - reduced -> p-Cresol + 5'-Deoxyadenosine + Nicotinamide adenine dinucleotide phosphate + dehydroglycine + L-Methionine + H+ in the cytoplasm. tyrosine lyase (EC 4.1.99.19), encoded by SAP1_RS31455.
- H2O + acyl carrier protein (specific to actinorhodin PKS) -> Pantetheine 4'-phosphate + apoprotein [acyl carrier protein] (ACT) + H+ in the cytoplasm. acyl-carrier-protein phosphodiesterase (actinorhodin), encoded by SAP1_RS22540.
- apoprotein [acyl carrier protein] (ACT) + Coenzyme A -> H+ + Adenosine 3',5'-bisphosphate + acyl carrier protein (specific to actinorhodin PKS) in the cytoplasm. acyl-carrier protein synthase (actinorhodin), encoded by SAP1_RS25695.
- acyl carrier protein (specific to CDA) + H2O -> apoprotein [acyl carrier protein] (CDA) + Pantetheine 4'-phosphate + H+ in the cytoplasm. acyl-carrier-protein phosphodiesterase (calcium-dependent antibiotics), encoded by SAP1_RS22540.
- apoprotein [acyl carrier protein] (CDA) + Coenzyme A -> H+ + Adenosine 3',5'-bisphosphate + acyl carrier protein (specific to CDA) in the cytoplasm. acyl-carrier protein synthase (calcium-dependent antibiotics), encoded by SAP1_RS09260 or SAP1_RS15140.
- acyl carrier protein (specific to RED(redL)) + H2O -> apoprotein [acyl carrier protein] (RED - redL) + Pantetheine 4'-phosphate + H+ in the cytoplasm. acyl-carrier-protein phosphodiesterase (redL), encoded by SAP1_RS22540.
- apoprotein [acyl carrier protein] (RED - redL) + Coenzyme A -> H+ + acyl carrier protein (specific to RED(redL)) + Adenosine 3',5'-bisphosphate in the cytoplasm. acyl-carrier protein synthase (redL), encoded by SAP1_RS25695.
- H2O + acyl carrier protein (specific to RED(redN)) -> apoprotein [acyl carrier protein] (RED - redN) + Pantetheine 4'-phosphate + H+ in the cytoplasm. acyl-carrier-protein phosphodiesterase (redN), encoded by SAP1_RS22540.
- apoprotein [acyl carrier protein] (RED - redN) + Coenzyme A -> H+ + acyl carrier protein (specific to RED(redN)) + Adenosine 3',5'-bisphosphate in the cytoplasm. acyl-carrier protein synthase (redN), encoded by SAP1_RS25695.
- acyl carrier protein (specific to RED(redQ)) + H2O -> Pantetheine 4'-phosphate + apoprotein [acyl carrier protein] (RED - redQ) + H+ in the cytoplasm. acyl-carrier-protein phosphodiesterase (redQ), encoded by SAP1_RS22540.
- apoprotein [acyl carrier protein] (RED - redQ) + Coenzyme A -> Adenosine 3',5'-bisphosphate + H+ + acyl carrier protein (specific to RED(redQ)) in the cytoplasm. acyl-carrier protein synthase (redQ), encoded by SAP1_RS25695.

Subsystem: Cofactor and Prosthetic Group Biosynthesis